One subsystem of SRR9275130.asm1 (Gibbons-Lab/2021_microbiome_course_data), a genome-scale metabolic model of an organism or community that the file does not name: 6 reactions and 5 genes.
The model file names no subsystems; reactions are grouped by the subsystem or pathway that their identifiers have in BiGG, VMH, KEGG or MetaCyc, so a group may be only a fragment of its pathway.

- D-Galactose 6-phosphate ⇌ D-Tagatose 6-phosphate in the cytosol. Galactose-6-phosphate isomerase, encoded by k141_46_73. MetaNetX MNXR99928.
- CTP + D-Tagatose 6-phosphate → CDP + H+ + D-Tagatose 1,6-biphosphate in the cytosol. CT6PT, encoded by k141_57_15.
- D-Tagatose 6-phosphate + UTP → H+ + D-Tagatose 1,6-biphosphate + UDP in the cytosol. UT6PT, encoded by k141_57_15.
- Beta D-Galactose → D-Galactose in the cytosol. Aldose 1-epimerase (galactose) (EC 5.1.3.3), encoded by k141_190_26 or k141_46_83. Rhea 28675, 28676; MetaNetX MNXR99987.
- Alpha-D-Galactose 1-phosphate + H+ + UTP ⇌ Diphosphate + UDPgalactose in the cytosol. Galactose 1 phosphate uridylyltransferase (EC 2.7.7.10, 2.7.7.64), no gene assigned. Rhea 14209, 14210; KEGG R00502; MetaNetX MNXR100014.
- H2O + Raffinose → D-Galactose + Sucrose in the cytosol. Raffinose galactohydrolase (EC 3.2.1.22), encoded by k141_73_14. KEGG R01103, R06070; MetaNetX MNXR103419.

Subsystem: Galactose metabolism